Arnold2014_WT_Cntl_Loopless_tpt2 (HAHerrmann/FluxSamplingCol0Fum2): sulfur assimilation
Organism: Arabidopsis thaliana
4 reactions and 11 genes.

1. ATP sulfurylase (ATPSL_h), EC 2.7.7.4
   Sulfate + Adenosine triphosphate → Adenosine 5-phosphosulfate + Diphosphate, Pyrophosphate  (chloroplast)
   Genes: 4*(APS1 or APS2 or APS3 or APS4) Closed in the default model.

2. APS reductase (APSR_h), EC 1.8.4.9
   Adenosine 5-phosphosulfate + 2 Glutathione → H+, proton + Sulfite + Adenosine 5-phosphate + Glutathione disulfide  (chloroplast)
   Genes: APR1 or APR2 or APR3 Closed in the default model.

3. GSSG reductase (GSSGR_h), EC 1.8.1.7
   Glutathione disulfide + H+, proton + Nicotinamide adenine dinucleotide phosphate - reduced → Nicotinamide adenine dinucleotide phosphate + 2 Glutathione  (chloroplast)
   Genes: 2*(GR) Closed in the default model.

4. SO3 reductase (SO3R_h), EC 1.8.7.1
   3 Reduced ferredoxin + Sulfite + 7 H+, proton → Hydrogen sulfide + 3 Oxidized ferredoxin + 3 H2O, water  (chloroplast)
   Genes: SIR Closed in the default model.